Pentose and glucuronate interconversions in Leptospira interrogans serovar Bataviae
Subsystem of 312175.13 (emmamglass/PATHGENN), a genome-scale metabolic model of Leptospira interrogans serovar Bataviae. It holds 3 reactions and 4 genes.
The model file names no subsystems; reactions are grouped by the subsystem or pathway that their identifiers have in BiGG, VMH, KEGG or MetaCyc, so a group may be only a fragment of its pathway.
The model names genes by KEGG entries, such as sbu:SpiBuddy_3010. These are probably homologs, not this organism's own genes.

reaction | equation | compartment | EC | gene rule | PMID
rxn01857_c: D-Altronate:NAD+ 3-oxidoreductase | D-Altronate + NAD ⇌ D-Tagaturonate + NADH + H+ | cytosol | 1.1.1.58 | sbu:SpiBuddy_3010 | -
rxn00196_c: 2,5-dioxopentanoate:NADP+ 5-oxidoreductase | 2,5-Dioxopentanoate + H2O + NADP ⇌ NADPH + 2-Oxoglutarate + 2 H+ | cytosol | 1.2.1.26, 1.2.1.3 | sld:T261_0279 or lil:LA_0869 | -
rxn38117_c: GALU | UTP + Glucose-1-phosphate ⇌ PPi + UDP-glucose | cytosol | 2.7.7.9 | lis:LIL_20213 | -